De Novo Triacylglycerol Biosynthesis TG(i-19:0/i-20:0/a-25:0) (SMP0147451)

Organism: Mus musculus
Category: Metabolite Pathway / Metabolic

Description:
A triglyceride (TG, triacylglycerol, TAG, or triacylglyceride) is an ester derived from glycerol and three fatty acids. Triglycerides are the main constituents of body fat in humans and other animals, as well as vegetable fat. They are also present in the blood to enable the bidirectional transference of adipose fat and blood glucose from the liver, and are a major component of human skin oils. (Wikipedia) De novo biosynthesis of triglycerides is also known as the phosphatidic acid pathway, and it is mainly associated with the liver and adipose tissue. All membrane-localized enzymes are coloured dark green in the image. First, dihydroxyacetone phosphate (or glycerone phosphate) from glycolysis is used by the cytosolic enzyme glycerol-3-phosphate dehydrogenase [NAD(+)] to synthesize sn-glycerol 3-phosphate. Second, the mitochondrial outer membrane enzyme glycerol-3-phosphate acyltransferase esterifies an acyl-group to the sn-1 position of sn-glycerol 3-phosphate to form 1-acyl-sn-glycerol 3-phosphate (lysophosphatidic acid or LPA). The next three steps are localized to the endoplasmic reticulum membrane. The enzyme 1-acyl-sn-glycerol-3-phosphate acyltransferase converts LPA into phosphatidic acid (1,2-diacyl-sn-glycerol 3-phosphate) by esterifying an acyl-group to the sn-2 position of the glycerol backbone. Next, magnesium-dependent phosphatidate phosphatase catalyzes the conversion of phosphatidic acid into diacylglycerol. Last, the enzyme diacylglycerol O-acyltransferase synthesizes triacylglycerol from diacylglycerol and a fatty acyl-CoA.

Reactions among these elements:
1. Dihydroxyacetone phosphate + NADH => Glycerol 3-phosphate + NAD; catalysed by Glycerol-3-phosphate dehydrogenase [NAD(+)], cytoplasmic (Gpd1)
2. Isononadecanoyl-CoA + Glycerol 3-phosphate => Coenzyme A + LysoPA(i-19:0/0:0); catalysed by Glycerol-3-phosphate acyltransferase (Gpam), glycerol-3-phosphate acyltransferase
3. LysoPA(i-19:0/0:0) + Isoeicosanoyl-CoA => Coenzyme A + PA(i-19:0/i-20:0); catalysed by 1-Acyl-sn-glycerol-3-phosphate acyltransferase (Agpat2)
4. PA(i-19:0/i-20:0) + Water => DG(i-19:0/i-20:0/0:0) + Phosphate; catalysed by Phosphatidate phosphatase (Lpin1)
5. DG(i-19:0/i-20:0/0:0) + Anteisopentacosanoyl-CoA => TG(i-19:0/i-20:0/a-25:0) + Coenzyme A; catalysed by Diacylglycerol O-acyltransferase

Proteins:
Glycerol-3-phosphate dehydrogenase [NAD(+)], cytoplasmic (Gpd1, P13707)

Metabolites:
Anteisopentacosanoyl-CoA; Coenzyme A; DG(i-19:0/i-20:0/0:0); Dihydroxyacetone phosphate; Glycerol 3-phosphate; Hydrogen Ion; Isoeicosanoyl-CoA; Isononadecanoyl-CoA; LysoPA(i-19:0/0:0); NAD; NADH; PA(i-19:0/i-20:0); Phosphate; TG(i-19:0/i-20:0/a-25:0); Water

References:
PMID 3027100, PMID 3755721, PMID 3015943, PMID 1721057, PMID 16682971, PMID 16141072, PMID 9299423, PMID 14656967, PMID 15367102, PMID 11792863, PMID 11138012, PMID 9789033